One subsystem of AGORA2 Helicobacter pylori N6, a genome-scale metabolic model of Helicobacter pylori N6, version 2.01: 3 reactions and 1 gene.
Reactions are grouped by the subsystem they have in other AGORA2 strains.

1. GTP:alpha-D-glucose-1-phosphate guanylyltransferase
   D-Glucose 1-phosphate + GTP + H+ -> GDP-glucose + Diphosphate  (cytoplasm)
   Genes: HPN6_RS07110

2. Glucose-1-Phosphate Thymidylyltransferase, EC 2.7.7.24
   dTTP + D-Glucose 1-phosphate + H+ -> dTDP-glucose(2-) + Diphosphate  (cytoplasm)
   MetaNetX MNXR69063

3. DTDPglucose 4, 6-Dehydratase, EC 4.2.1.46
   dTDP-glucose(2-) -> dTDP-4-dehydro-6-deoxy-alpha-D-glucose(2-) + H2O  (cytoplasm)
   MetaNetX MNXR5009

Subsystem: Nucleotide sugar metabolism